Glutathione metabolism in butyrate-producing bacterium SSC/2
Subsystem of Path2Models BMID000000142178, a genome-scale metabolic model of butyrate-producing bacterium SSC/2. It holds 3 reactions and 2 genes.
The model assigns no subsystems; reactions are grouped by the KEGG pathway of their KEGG reaction, so a group may be only a fragment of its pathway. Arrows are two-way because the pipeline did not curate directions.

- CO(2) + 2-oxoglutarate + NADPH ⇌ NADP(+) + isocitrate(3-) in the intracellular. Isocitrate:NADP+ oxidoreductase (decarboxylating) (EC 1.1.1.42), encoded by CL2_24360.
- H2O + L-cysteinylglycine ⇌ glycine + L-cysteine zwitterion in the intracellular. L-cysteinylglycine dipeptidase (EC 3.4.11.1, 3.4.11.2, 3.4.11.23, 3.4.13.-, 3.4.13.18, 3.4.13.3), encoded by CL2_30310.
- H2O + R-S-Cysteinylglycine ⇌ S-alkyl-L-cysteine + glycine in the intracellular. R04951 (EC 3.4.11.1, 3.4.11.2, 3.4.11.23, 3.4.13.-), encoded by CL2_30310.